Phenylalanine, tyrosine and tryptophan biosynthesis in Lactococcus lactis subsp. lactis (strain CV56)
Subsystem of Path2Models BMID000000142706, a genome-scale metabolic model of Lactococcus lactis subsp. lactis (strain CV56). It holds 29 reactions and 20 genes.
The model assigns no subsystems; reactions are grouped by the KEGG pathway of their KEGG reaction, so a group may be only a fragment of its pathway. Arrows are two-way because the pipeline did not curate directions.

- H2O + D-glyceraldehyde 3-phosphate + L-tryptophan zwitterion ⇌ L-serine + (1S,2R)-1-C-(indol-3-yl)glycerol 3-phosphate(2-) in the intracellular. L-serine hydro-lyase [adding 1-C-(indol-3-yl)glycerol 3-phosphate; L-tryptophan and glyceraldehyde-3-phosphate-forming] (EC 4.2.1.20), encoded by CVCAS_1369 or CVCAS_1370. KEGG R02722.
- indole + D-glyceraldehyde 3-phosphate ⇌ (1S,2R)-1-C-(indol-3-yl)glycerol 3-phosphate(2-) in the intracellular. (1S,2R)-1-C-(indol-3-yl)glycerol 3-phosphate D-glyceraldehyde-3-phosphate-lyase (EC 4.1.2.8, 4.2.1.20), encoded by CVCAS_1369. KEGG R02340.
- H(+) + 1-(2-carboxylatophenylamino)-1-deoxy-D-ribulose 5-phosphate(3-) ⇌ CO(2) + H2O + (1S,2R)-1-C-(indol-3-yl)glycerol 3-phosphate(2-) in the intracellular. 1-(2-Carboxyphenylamino)-1-deoxy-D-ribulose-5-phosphate carboxy-lyase(cyclizing) (EC 4.1.1.48), encoded by CVCAS_1373. KEGG R03508.
- H(+) + prephenate ⇌ CO(2) + H2O + keto-phenylpyruvate in the intracellular. prephenate hydro-lyase (decarboxylating; phenylpyruvate-forming) (EC 1.3.1.12, 4.2.1.51, 4.2.1.91), encoded by CVCAS_1671. KEGG R01373.
- H(+) + L-arogenate(1-) ⇌ CO(2) + H2O + L-phenylalanine in the intracellular. L-arogenate hydro-lyase (decarboxylating; L-phenylalanine-forming) (EC 4.2.1.51, 4.2.1.91), encoded by CVCAS_1671. KEGG R00691.
- prephenate + NAD(+) ⇌ NADH(2-) + CO(2) + 3-(4-hydroxyphenyl)pyruvate in the intracellular. Prephenate:NAD+ oxidoreductase(decarboxylating) (EC 1.3.1.12, 1.3.1.43, 1.3.1.52), encoded by CVCAS_1674. KEGG R01728.
- 2-oxoglutarate + L-tyrosine zwitterion ⇌ 3-(4-hydroxyphenyl)pyruvate + L-glutamate in the intracellular. L-tyrosine:2-oxoglutarate aminotransferase (EC 2.6.1.1, 2.6.1.5, 2.6.1.57, 2.6.1.9), encoded by CVCAS_1170. KEGG R00734.
- CO(2) + 3-(4-hydroxyphenyl)pyruvate + NADPH ⇌ NADP(+) + prephenate in the intracellular. Prephenate:NADP+ oxidoreductase(decarboxylating) (EC 1.3.1.13, 1.3.1.43), encoded by CVCAS_1674. KEGG R01730.
- H(+) + NADPH + 3-Dehydroshikimate ⇌ NADP(+) + shikimate in the intracellular. Shikimate:NADP+ 3-oxidoreductase (EC 1.1.1.25, 1.1.1.282), encoded by CVCAS_1687. KEGG R02413.
- H(+) + 3-phosphoshikimate + ADP ⇌ ATP + shikimate in the intracellular. ATP:shikimate 3-phosphotransferase (EC 2.7.1.71), encoded by CVCAS_1672. KEGG R02412.
- 3-Dehydroshikimate + pyrroloquinoline quinol(3-) ⇌ pyrroloquinoline quinone + shikimate in the intracellular. Shikimate:pyrroloquinoline-quinone 3-oxidoreductase (EC 1.1.5.8, 1.1.99.25), encoded by CVCAS_1687. KEGG R02415.
- H(+) + NADH(2-) + 3-Dehydroshikimate ⇌ shikimate + NAD(+) in the intracellular. shikimate:NAD+ 3-oxidoreductase (EC 1.1.1.-, 1.1.1.25, 1.1.1.282), encoded by CVCAS_1687. KEGG R06847.
- H2O + NAD(+) + L-phenylalanine ⇌ H(+) + NADH(2-) + NH4(+) + keto-phenylpyruvate in the intracellular. L-phenylalanine:NAD+ oxidoreductase (deaminating) (EC 1.4.1.20, 1.4.1.9), encoded by CVCAS_1170. KEGG R00688.
- H(+) + anthranilate + H2O + pyruvate ⇌ NH4(+) + chorismate(2-) in the intracellular. chorismate pyruvate-lyase (amino-accepting; anthranilate-forming) (EC 4.1.3.27), encoded by CVCAS_1281 or CVCAS_1375 or CVCAS_1376. KEGG R00985.
- chorismate(2-) + phosphate ⇌ 5-O-(1-carboxylatovinyl)-3-phosphonatoshikimate in the intracellular. 5-O-(1-Carboxyvinyl)-3-phosphoshikimate phosphate-lyase (chorismate-forming) (EC 4.2.3.5), encoded by CVCAS_1682. KEGG R01714.
- 3-phosphoshikimate + phosphoenolpyruvate ⇌ 5-O-(1-carboxylatovinyl)-3-phosphonatoshikimate + phosphate in the intracellular. Phosphoenolpyruvate:3-phosphoshikimate 5-O-(1-carboxyvinyl)-transferase (EC 2.5.1.19), encoded by CVCAS_1673. KEGG R03460.
- H(+) + anthranilate + pyruvate + L-glutamate ⇌ chorismate(2-) + L-glutamine zwitterion in the intracellular. Chorismate pyruvate-lyase (amino-accepting) (EC 4.1.3.27), encoded by CVCAS_1281 or CVCAS_1375 or CVCAS_1376. KEGG R00986.
- chorismate(2-) ⇌ prephenate in the intracellular. Chorismate pyruvatemutase (EC 5.4.99.5), encoded by CVCAS_2225. KEGG R01715.
- H2O + dioxygen + L-phenylalanine ⇌ NH4(+) + keto-phenylpyruvate + hydrogen peroxide in the intracellular. L-Phenylalanine:oxygen oxidoreductase (deaminating) (EC 1.4.3.2), encoded by CVCAS_1170. KEGG R00689.
- H(+) + H2O + dioxygen + L-tyrosine zwitterion ⇌ H(+) + NH4(+) + 3-(4-hydroxyphenyl)pyruvate + hydrogen peroxide in the intracellular. L-Tyrosine:oxygen oxidoreductase (deaminating) (EC 1.4.3.2), encoded by CVCAS_1170. KEGG R00729.
- pyruvate + L-tyrosine zwitterion ⇌ 3-(4-hydroxyphenyl)pyruvate + L-alanine zwitterion in the intracellular. L-tyrosine:pyruvate aminotransferase (EC 2.6.1.58), encoded by CVCAS_1170. KEGG R09254.
- pyruvate + L-phenylalanine ⇌ keto-phenylpyruvate + L-alanine zwitterion in the intracellular. L-phenylalanine:pyruvate aminotransferase (EC 2.6.1.58), encoded by CVCAS_1170. KEGG R00692.
- 2-oxoglutarate + L-phenylalanine ⇌ keto-phenylpyruvate + L-glutamate in the intracellular. L-Phenylalanine:2-oxoglutarate aminotransferase (EC 2.6.1.1, 2.6.1.24, 2.6.1.42, 2.6.1.5, 2.6.1.57, 2.6.1.58, 2.6.1.60, 2.6.1.7, 2.6.1.9), encoded by CVCAS_1170. KEGG R00694.
- H2O + L-tryptophan zwitterion ⇌ indole + L-serine in the intracellular. L-serine hydro-lyase (adding indole; L-tryptophan-forming) (EC 4.2.1.122, 4.2.1.20), encoded by CVCAS_1370 or CVCAS_1369. KEGG R00674.
- H2O + D-erythrose 4-phosphate(2-) + phosphoenolpyruvate ⇌ 7-phospho-2-dehydro-3-deoxy-D-arabino-heptonate + phosphate in the intracellular. Phosphoenolpyruvate:D-erythrose-4-phosphate C-(1-carboxyvinyl)transferase (phosphate hydrolysing, 2-carboxy-2-oxoethyl-forming) (EC 2.5.1.54, 4.1.2.15), encoded by CVCAS_0102 or CVCAS_1219. KEGG R01826.
- (-)-3-dehydroquinate + phosphate ⇌ 7-phospho-2-dehydro-3-deoxy-D-arabino-heptonate in the intracellular. 2-Dehydro-3-deoxy-D-arabino-heptonate 7-phosphate phosphate-lyase (cyclyzing) (EC 4.2.3.4, 4.6.1.3), encoded by CVCAS_1686. KEGG R03083.
- anthranilate + 5-phosphoribosyl diphosphate ⇌ diphosphate(3-) + N-(5-phosphonato-beta-D-ribosyl)anthranilate in the intracellular. N-(5-Phospho-D-ribosyl)anthranilate:pyrophosphate phosphoribosyl-transferase (EC 2.4.2.18), encoded by CVCAS_1374. KEGG R01073.
- N-(5-phosphonato-beta-D-ribosyl)anthranilate ⇌ 1-(2-carboxylatophenylamino)-1-deoxy-D-ribulose 5-phosphate(3-) in the intracellular. N-(5-Phospho-beta-D-ribosyl)anthranilate ketol-isomerase (EC 5.3.1.24), encoded by CVCAS_1372. KEGG R03509.
- H2O + 3-Dehydroshikimate ⇌ (-)-3-dehydroquinate in the intracellular. 3-Dehydroquinate hydro-lyase (EC 4.2.1.10), encoded by CVCAS_1551. KEGG R03084.

Genes: CVCAS_1369, CVCAS_1370, CVCAS_1170, CVCAS_0102, CVCAS_1219, CVCAS_1682, CVCAS_1373, CVCAS_1372, CVCAS_1374, CVCAS_1281, CVCAS_1375, CVCAS_1376, CVCAS_2225, CVCAS_1671, CVCAS_1674, CVCAS_1673, CVCAS_1672, CVCAS_1687, CVCAS_1551, CVCAS_1686